Primary bile acid biosynthesis in Fructilactobacillus fructivorans
Subsystem of Lactobacillus fructivorans strain DSM 20350 (Tjmoutinho/Lactobacillus), a genome-scale metabolic model of Fructilactobacillus fructivorans. It holds 6 reactions and 2 genes.
The model file names no subsystems; reactions are grouped by the subsystem or pathway that their identifiers have in BiGG, VMH, KEGG or MetaCyc, so a group may be only a fragment of its pathway.

1. chenodeoxycholoyltaurine amidohydrolase (rxn02796_c), EC 3.5.1.24, 3.5.1.74
   H2O + Taurochenodeoxycholate <-> Taurine + Chenodiol  (cytosol)
   Genes: 1614_._10_._peg_._10

2. Taurocholate amidohydrolase (rxn02015_c), EC 3.5.1.24
   H2O + Taurocholate <-> Taurine + Cholate  (cytosol)
   Genes: 1614_._10_._peg_._10

3. Glycocholate amidohydrolase (rxn04068_c), EC 3.5.1.24
   H2O + Glycocholate <-> Glycine + Cholate  (cytosol)
   Genes: 1614_._10_._peg_._10

4. Glycochenodeoxycholate amidohydrolase (rxn02795_c), EC 3.5.1.24
   H2O + Glycochenodeoxycholate <-> Glycine + Chenodiol  (cytosol)
   Genes: 1614_._10_._peg_._10

5. 3alpha,7alpha,12alpha,24-tetrahydroxy-5beta-cholestanoyl-CoA:NAD+ oxidoreductase (rxn03289_c), EC 1.1.1.35
   NAD + 3alpha,7alpha,12alpha,24-Tetrahydroxy-5beta-cholestanoyl-CoA <-> NADH + H+ + 3alpha,7alpha,12alpha-Trihydroxy-5beta-24-oxocholestanoyl-CoA  (cytosol)
   Genes: 1614_._10_._peg_._774

6. 3alpha,7alpha,24-trihydroxy-5beta-cholestanoyl-CoA:NAD+ oxidoreductase (rxn03287_c), EC 1.1.1.35
   NAD + 3alpha,7alpha,24-Trihydroxy-5beta-cholestanoyl-CoA <-> NADH + H+ + 3alpha,7alpha-Dihydroxy-5beta-24-oxocholestanoyl-CoA  (cytosol)
   Genes: 1614_._10_._peg_._774

Genes: 1614_._10_._peg_._10, 1614_._10_._peg_._774